KBase model GCF_001941345.1: Inositol phosphate metabolism
Organism: Corynebacterium stationis
7 reactions and 6 genes.
The model file names no subsystems; reactions are grouped by the subsystem or pathway that their identifiers have in BiGG, VMH, KEGG or MetaCyc, so a group may be only a fragment of its pathway.

- H2O + Inositol 1-phosphate → Phosphate + L-Inositol in the cytosol. 1D-myo-Inositol 1-phosphate phosphohydrolase (EC 3.1.3.25), encoded by CSTAT_RS05870.
- Inositol 1-phosphate ⇌ D-glucose-6-phosphate in the cytosol. myo-Inositol-1-phosphate synthase, encoded by CSTAT_RS12395.
- DKHP ⇌ Glycerone-phosphate + 3-Oxopropanoate in the cytosol. 2-Deoxy-5-keto-D-gluconic acid 6-phosphate Dihydroxyacetone phosphate-lyase (EC 4.1.2.29), encoded by CSTAT_RS03360.
- H2O + Inositol 4-phosphate → Phosphate + L-Inositol in the cytosol. 1D-myo-Inositol 4-phosphate phosphohydrolase (EC 3.1.3.25), encoded by CSTAT_RS05870.
- 2-Inosose → H2O + DKDI in the cytosol. 2,4,6/3,5-Pentahydroxycyclohexanone hydro-lyase (EC 4.2.1.44), encoded by CSTAT_RS03380.
- H2O + DKDI → H+ + 5-Deoxy glucuronic acid in the cytosol. 3D-(3,5/4)-Trihydroxycyclohexane-1,2-dione acylhydrolase (decyclizing) (EC 3.7.1.-, 3.7.1.22), encoded by iolD.
- 5-Deoxy glucuronic acid ⇌ DKH in the cytosol. 5-Deoxy-glucuranate isomerase (EC 5.3.1.-), encoded by iolB.

Genes: CSTAT_RS05870, CSTAT_RS12395, CSTAT_RS03360, iolB, CSTAT_RS03380, iolD